One subsystem of GCF_002393265.1 (allons42/eBiota), a genome-scale metabolic model of an organism or community that the file does not name: 44 reactions and 15 genes.
The model file names no subsystems; reactions are grouped by the subsystem or pathway that their identifiers have in BiGG, VMH, KEGG or MetaCyc, so a group may be only a fragment of its pathway.

- Flavin adenine dinucleotide oxidized + Hexanoyl-CoA (n-C6:0CoA) ⇌ Flavin adenine dinucleotide reduced + Trans-Hex-2-enoyl-CoA in the cytosol. Acyl-CoA dehydrogenase (hexanoyl-CoA) (EC 1.3.99.3), no gene assigned.
- (S)-3-Hydroxyhexanoyl-CoA ⇌ H2O + Trans-Hex-2-enoyl-CoA in the cytosol. 3-hydroxyacyl-CoA dehydratase (3-hydroxyhexanoyl-CoA) (EC 4.2.1.74), no gene assigned.
- Flavin adenine dinucleotide oxidized + Octanoyl-CoA (n-C8:0CoA) ⇌ Flavin adenine dinucleotide reduced + Trans-Oct-2-enoyl-CoA in the cytosol. Acyl-CoA dehydrogenase (octanoyl-CoA) (EC 1.3.99.3), no gene assigned.
- (S)-3-Hydroxyoctanoyl-CoA ⇌ H2O + Trans-Oct-2-enoyl-CoA in the cytosol. 3-hydroxyacyl-CoA dehydratase (3-hydroxyoctanoyl-CoA) (EC 4.2.1.74), no gene assigned.
- Flavin adenine dinucleotide oxidized + Tetradecanoyl-CoA (n-C14:0CoA) ⇌ Flavin adenine dinucleotide reduced + Trans-Tetradec-2-enoyl-CoA in the cytosol. Acyl-CoA dehydrogenase (tetradecanoyl-CoA) (EC 1.3.99.3), no gene assigned.
- Tetradecenoyl-CoA (n-C14:1CoA) ⇌ Trans-Tetradec-2-enoyl-CoA in the cytosol. 3-cis-2-trans-enoyl-CoA isomerase (EC 5.3.3.8), encoded by WP_005226571.1.
- Hexadecenoyl-CoA (n-C16:1CoA) ⇌ Trans-Hexadec-2-enoyl-CoA in the cytosol. 3-cis-2-trans-enoyl-CoA isomerase (EC 5.3.3.8), encoded by WP_005226571.1.
- Flavin adenine dinucleotide oxidized + Palmitoyl-CoA (n-C16:0CoA) ⇌ Flavin adenine dinucleotide reduced + Trans-Hexadec-2-enoyl-CoA in the cytosol. Acyl-CoA dehydrogenase (hexadecanoyl-CoA) (EC 1.3.99.3), no gene assigned.
- (S)-3-Hydroxyhexadecanoyl-CoA ⇌ H2O + Trans-Hexadec-2-enoyl-CoA in the cytosol. 3-hydroxyacyl-CoA dehydratase (3-hydroxyhexadecanoyl-CoA) (EC 4.2.1.74), no gene assigned.
- Octadecenoyl-CoA (n-C18:1CoA) ⇌ Trans-Octadec-2-enoyl-CoA in the cytosol. 3-cis-2-trans-enoyl-CoA isomerase (EC 5.3.3.8), encoded by WP_005226571.1.
- (S)-3-Hydroxyoctadecanoyl-CoA ⇌ H2O + Trans-Octadec-2-enoyl-CoA in the cytosol. 3-hydroxyacyl-CoA dehydratase (3-hydroxyoctadecanoyl-CoA) (EC 4.2.1.134), no gene assigned.
- (S)-3-Hydroxydecanoyl-CoA ⇌ Trans-Dec-2-enoyl-CoA + H2O in the cytosol. 3-hydroxyacyl-CoA dehydratase (3-hydroxydecanoyl-CoA) (EC 4.2.1.74), no gene assigned.
- Decanoyl-CoA (n-C10:0CoA) + Flavin adenine dinucleotide oxidized ⇌ Trans-Dec-2-enoyl-CoA + Flavin adenine dinucleotide reduced in the cytosol. Acyl-CoA dehydrogenase (decanoyl-CoA) (EC 1.3.99.3), no gene assigned.
- (S)-3-Hydroxyhexanoyl-CoA + Nicotinamide adenine dinucleotide → 3-Oxohexanoyl-CoA + H+ + Nicotinamide adenine dinucleotide - reduced in the cytosol. 3-hydroxyacyl-CoA dehydrogenase (3-oxohexanoyl-CoA) (EC 1.1.1.35), encoded by WP_005226571.1.
- Acetyl-CoA + Butanoyl-CoA ⇌ 3-Oxohexanoyl-CoA + Coenzyme A in the cytosol. Acetyl-CoA C-acyltransferase (butanoyl-CoA) (r) (EC 2.3.1.9), encoded by WP_096742408.1.
- (S)-3-Hydroxyoctanoyl-CoA + Nicotinamide adenine dinucleotide → 3-Oxooctanoyl-CoA + H+ + Nicotinamide adenine dinucleotide - reduced in the cytosol. 3-hydroxyacyl-CoA dehydrogenase (3-oxooctanoyl-CoA) (EC 1.1.1.35), encoded by WP_005226571.1.
- Acetyl-CoA + Hexanoyl-CoA (n-C6:0CoA) ⇌ 3-Oxooctanoyl-CoA + Coenzyme A in the cytosol. Acetyl-CoA C-acyltransferase (hexanoyl-CoA) (r) (EC 2.3.1.9), encoded by WP_096742408.1.
- (S)-3-Hydroxydecanoyl-CoA + Nicotinamide adenine dinucleotide → 3-Oxodecanoyl-CoA + H+ + Nicotinamide adenine dinucleotide - reduced in the cytosol. 3-hydroxyacyl-CoA dehydrogenase (3-oxodecanoyl-CoA) (EC 1.1.1.35), encoded by WP_005226571.1.
- Acetyl-CoA + Octanoyl-CoA (n-C8:0CoA) ⇌ 3-Oxodecanoyl-CoA + Coenzyme A in the cytosol. Acetyl-CoA C-acyltransferase (octanoyl-CoA) (r) (EC 2.3.1.9), encoded by WP_096742408.1.
- (S)-3-Hydroxydodecanoyl-CoA + Nicotinamide adenine dinucleotide → 3-Oxododecanoyl-CoA + H+ + Nicotinamide adenine dinucleotide - reduced in the cytosol. 3-hydroxyacyl-CoA dehydrogenase (3-oxododecanoyl-CoA) (EC 1.1.1.35), encoded by WP_005226571.1.
- 3-Oxododecanoyl-CoA + Coenzyme A → Acetyl-CoA + Decanoyl-CoA (n-C10:0CoA) in the cytosol. Acetyl-CoA C-acyltransferase (decanoyl-CoA) (r) (EC 2.3.1.9), encoded by WP_096742408.1.
- 2 Acetyl-CoA ⇌ Acetoacetyl-CoA + Coenzyme A in the cytosol. Acetyl-CoA C-acetyltransferase (EC 2.3.1.9), encoded by WP_096742408.1.
- Acetoacetyl-CoA + H+ + Nicotinamide adenine dinucleotide - reduced ⇌ (S)-3-Hydroxybutanoyl-CoA + Nicotinamide adenine dinucleotide in the cytosol. 3-hydroxyacyl-CoA dehydrogenase (acetoacetyl-CoA) (EC 1.1.1.35), no gene assigned.
- (S)-3-Hydroxybutanoyl-CoA + Nicotinamide adenine dinucleotide → Acetoacetyl-CoA + H+ + Nicotinamide adenine dinucleotide - reduced in the cytosol. 3-hydroxyacyl-CoA dehydrogenase (acetoacetyl-CoA) (EC 1.1.1.35), encoded by WP_005226571.1.
- Acetyl-CoA + Dodecanoyl-CoA (n-C12:0CoA) ⇌ 3-Oxotetradecanoyl-CoA + Coenzyme A in the cytosol. Acetyl-CoA C-acyltransferase (dodecanoyl-CoA) (r) (EC 2.3.1.9), encoded by WP_096742408.1.
- 3-Oxotetradecanoyl-CoA + H+ + Nicotinamide adenine dinucleotide - reduced ⇌ (S)-3-Hydroxytetradecanoyl-CoA + Nicotinamide adenine dinucleotide in the cytosol. 3-hydroxyacyl-CoA dehydrogenase (3-oxotetradecanoyl-CoA) (EC 1.1.1.35), no gene assigned.
- (S)-3-Hydroxytetradecanoyl-CoA + Nicotinamide adenine dinucleotide → 3-Oxotetradecanoyl-CoA + H+ + Nicotinamide adenine dinucleotide - reduced in the cytosol. 3-hydroxyacyl-CoA dehydrogenase (3-oxotetradecanoyl-CoA) (EC 1.1.1.35), encoded by WP_005226571.1.
- Acetyl-CoA + Tetradecanoyl-CoA (n-C14:0CoA) ⇌ 3-Oxohexadecanoyl-CoA + Coenzyme A in the cytosol. Acetyl-CoA C-acyltransferase (tetradecanoyl-CoA) (r) (EC 2.3.1.9), encoded by WP_096742408.1.
- 3-Oxooctadecanoyl-CoA + Coenzyme A ⇌ Acetyl-CoA + Palmitoyl-CoA (n-C16:0CoA) in the cytosol. Acetyl-CoA acyltransferase (hexadecanoyl-CoA), (r), encoded by WP_096742408.1.
- Acetyl-CoA + ATP + Bicarbonate → ADP + H+ + Malonyl-CoA + Phosphate in the cytosol. Acetyl-CoA carboxylase (EC 6.4.1.2), encoded by WP_077454372.1 or WP_096742800.1 or (WP_005225896.1 and WP_096742800.1) or (WP_096742800.1 and WP_096742801.1) or (WP_005225896.1 and WP_077454372.1 and WP_096741967.1) or (WP_005225896.1 and WP_096742800.1 and WP_096742801.1) or (WP_005225896.1 and WP_077454372.1 and WP_096742800.1 and WP_096742801.1).
- Acyl carrier protein + Malonyl-CoA ⇌ Coenzyme A + Malonyl-[acyl-carrier protein] in the cytosol. Malonyl-CoA-ACP transacylase (EC 2.3.1.86), encoded by WP_005227129.1 or WP_096742802.1 or (WP_005227129.1 and WP_096742802.1).
- Acetoacetyl-ACP + 14 H+ + 4 Malonyl-[acyl-carrier protein] + 10 Nicotinamide adenine dinucleotide phosphate - reduced → 4 Acyl carrier protein + 4 CO2 + Dodecanoyl-ACP (n-C12:0ACP) + 5 H2O + 10 Nicotinamide adenine dinucleotide phosphate in the cytosol. Fatty acid biosynthesis (n-C12:0), encoded by WP_096742119.1 and WP_096742669.1.
- Acyl carrier protein + Acetyl-CoA ⇌ Acetyl-ACP + Coenzyme A in the cytosol. Acetyl-CoA ACP transacylase (EC 2.3.1.86), encoded by WP_005227129.1 or WP_096742803.1 or (WP_005227129.1 and WP_096742803.1).
- Acetyl-ACP + H+ + Malonyl-[acyl-carrier protein] → Acyl carrier protein + Acetoacetyl-ACP + CO2 in the cytosol. Beta-ketoacyl-ACP synthase (EC 2.3.1.86), encoded by WP_008378187.1 or WP_096742803.1.
- Acetoacetyl-ACP + 17 H+ + 5 Malonyl-[acyl-carrier protein] + 12 Nicotinamide adenine dinucleotide phosphate - reduced → 5 Acyl carrier protein + 5 CO2 + 6 H2O + Myristoyl-ACP (n-C14:0ACP) + 12 Nicotinamide adenine dinucleotide phosphate in the cytosol. Fatty acid biosynthesis (n-C14:0), encoded by WP_096742119.1 and WP_096742669.1.
- Acetoacetyl-ACP + 16 H+ + 5 Malonyl-[acyl-carrier protein] + 11 Nicotinamide adenine dinucleotide phosphate - reduced → 5 Acyl carrier protein + 5 CO2 + 6 H2O + 11 Nicotinamide adenine dinucleotide phosphate + Cis-tetradec-7-enoyl-[acyl-carrier protein] (n-C14:1) in the cytosol. Fatty acid biosynthesis (n-C14:1), encoded by WP_096742119.1 and WP_096742669.1.
- Acetoacetyl-ACP + 20 H+ + 6 Malonyl-[acyl-carrier protein] + 14 Nicotinamide adenine dinucleotide phosphate - reduced → 6 Acyl carrier protein + 6 CO2 + 7 H2O + 14 Nicotinamide adenine dinucleotide phosphate + Palmitoyl-ACP (n-C16:0ACP) in the cytosol. Fatty acid biosynthesis (n-C16:0), encoded by WP_096742119.1 and WP_096742669.1.
- Acetoacetyl-ACP + 19 H+ + 6 Malonyl-[acyl-carrier protein] + 13 Nicotinamide adenine dinucleotide phosphate - reduced → 6 Acyl carrier protein + 6 CO2 + 7 H2O + Cis-hexadec-9-enoyl-[acyl-carrier protein] (n-C16:1) + 13 Nicotinamide adenine dinucleotide phosphate in the cytosol. Fatty acid biosynthesis (n-C16:1), encoded by WP_096742119.1 and WP_096742669.1.
- Acetoacetyl-ACP + 22 H+ + 7 Malonyl-[acyl-carrier protein] + 15 Nicotinamide adenine dinucleotide phosphate - reduced → 7 Acyl carrier protein + 7 CO2 + 8 H2O + 15 Nicotinamide adenine dinucleotide phosphate + Cis-octadec-11-enoyl-[acyl-carrier protein] (n-C18:1) in the cytosol. Fatty acid biosynthesis (n-C18:1), encoded by WP_096742119.1 and WP_096742669.1.
- Dodecanoyl-ACP (n-C12:0ACP) + 2 H+ + Malonyl-[acyl-carrier protein] + Nicotinamide adenine dinucleotide phosphate - reduced → (R)-3-Hydroxytetradecanoyl-[acyl-carrier protein] + Acyl carrier protein + CO2 + Nicotinamide adenine dinucleotide phosphate in the cytosol. 3-hydroxy-myristoyl-ACP synthesis, encoded by WP_077452593.1 or WP_077454375.1 or WP_096742119.1.
- Acetyl-CoA + H+ + Malonyl-[acyl-carrier protein] → Acetoacetyl-ACP + CO2 + Coenzyme A in the cytosol. Beta-ketoacyl-ACP synthase (2) (EC 2.3.1.180), encoded by WP_096742803.1.
- H+ + Malonyl-[acyl-carrier protein] → Acetyl-ACP + CO2 in the cytosol. Malonyl-ACP decarboxylase (EC 4.1.1.87), encoded by WP_096742803.1.
- (S)-3-Hydroxyhexadecanoyl-CoA + Nicotinamide adenine dinucleotide → 3-Oxohexadecanoyl-CoA + H+ + Nicotinamide adenine dinucleotide - reduced in the cytosol. 3-hydroxyacyl-CoA dehydrogenase (3-oxohexadecanoyl-CoA) (EC 1.1.1.35), encoded by WP_005226571.1.
- (S)-3-Hydroxyoctadecanoyl-CoA + Nicotinamide adenine dinucleotide → 3-Oxooctadecanoyl-CoA + H+ + Nicotinamide adenine dinucleotide - reduced in the cytosol. 3-hydroxyacyl-CoA dehydrogenase (3-oxooctadecanoyl-CoA) (EC 1.1.1.35), encoded by WP_005226571.1.

Genes: WP_096742408.1, WP_077454372.1, WP_096742800.1, WP_005225896.1, WP_096742801.1, WP_096741967.1, WP_005227129.1, WP_096742803.1, WP_096742119.1, WP_096742669.1, WP_005226571.1, WP_008378187.1, WP_077452593.1, WP_077454375.1, WP_096742802.1

Subsystem: Membrane Lipid Metabolism